One subsystem of lane122s000533_bin.10.p (franciscozorrilla/soil_auxo), a genome-scale metabolic model of an organism or community that the file does not name: 3 reactions and 4 genes.
The model file names no subsystems; reactions are grouped by the subsystem or pathway that their identifiers have in BiGG, VMH, KEGG or MetaCyc, so a group may be only a fragment of its pathway.

1. Alcohol dehydrogenase  glycerol  NADP, EC 1.1.1.2, 1.1.1.21, 1.1.1.372, 1.1.1.72
   D-Glyceraldehyde + H+ + NADPH ⇌ Glycerol + NADP+  (cytosol)
   Genes: NODE_1_length_1213536_cov_153_180221_103 or NODE_2_length_928667_cov_181_761190_226
   Rhea 23592, 23593; KEGG R01041; MetaNetX MNXR95711

2. Dihydroxyacetone kinase, EC 2.7.1.29
   ATP + Dihydroxyacetone → ADP + Dihydroxyacetone phosphate + H+  (cytosol)
   Genes: NODE_2_length_928667_cov_181_761190_427
   Rhea 15773, 15774; KEGG R01011; MetaNetX MNXR97361

3. D-Glyceraldehyde dehydrogenase, EC 1.2.1.3
   D-Glyceraldehyde + H2O + NAD+ → (R)-Glycerate + 2 H+ + NADH  (cytosol)
   Genes: NODE_2_length_928667_cov_181_761190_134
   Rhea 30783, 30784; KEGG R01752; MetaNetX MNXR100310

Subsystem: Glycerolipid metabolism